Gut microbiome atlas model msp_0237: Glycerolipid metabolism
Organism: Roseburia sp. CAG:182 (metagenomic species pangenome msp_0237)
13 reactions.
The model file names no subsystems; reactions are grouped by the subsystem or pathway that their identifiers have in BiGG, VMH, KEGG or MetaCyc, so a group may be only a fragment of its pathway.

1. Glycerol:NAD+ oxidoreductase, EC 1.1.1.6
   NADH + H+ + Glycerone → NAD + Glycerol  (cytosol)

2. ATP:glycerol 3-phosphotransferase, EC 2.7.1.30
   ATP + Glycerol → ADP + Glycerol-3-phosphate  (cytosol)

3. acyl-CoA:sn-glycerol-3-phosphate 1-O-acyltransferase, EC 2.3.1.15
   Glycerol-3-phosphate + Acyl-CoA → CoA + 1-Acyl-sn-glycerol 3-phosphate  (cytosol)

4. 1-acylglycerol-3-phosphate O-acyltransferase, EC 2.3.1.51
   1-Acyl-sn-glycerol 3-phosphate + Acyl-CoA → CoA + 1,2-diacyl-sn-glycerol 3-phosphate  (cytosol)

5. Glycerol:NAD+ oxidoreductase, EC 1.1.1.1, 1.1.1.2, 1.1.1.21, 1.1.1.72
   NADH + H+ + D-Glyceraldehyde → NAD + Glycerol  (cytosol)

6. Glycerol:NADP+ oxidoreductase, EC 1.1.1.1, 1.1.1.2, 1.1.1.21, 1.1.1.72
   NADPH + H+ + D-Glyceraldehyde → NADP + Glycerol  (cytosol)

7. propane-1,3-diol:NAD+ 1-oxidoreductase, EC 1.1.1.202
   NADH + H+ + 3-Hydroxypropanal → NAD + 1,3-Propanediol  (cytosol)

8. Phosphatidylglycerol:membrane-derived-oligosaccharide-D-glucose, EC 2.7.8.20
   Phosphatidylglycerol + Diglucosyl-diacylglycerol ⇌ 1,2-Diacyl-sn-glycerol + Glycerophosphoglycoglycerolipid  (cytosol)

9. ATP:1,2-diacylglycerol 3-phosphotransferase, EC 2.7.1.107
   ATP + 1,2-Diacyl-sn-glycerol → ADP + 1,2-diacyl-sn-glycerol 3-phosphate  (cytosol)

10. 1,2-Diacyl-sn-glycerol acylhydrolase, EC 3.1.1.3, 3.1.1.79
   H2O + 1,2-Diacyl-sn-glycerol → Carboxylic acid + H+ + Glyceride  (cytosol)

11. Glycerol-ester acylhydrolase, EC 3.1.1.23, 3.1.1.79
   H2O + Glyceride → Carboxylic acid + H+ + Glycerol  (cytosol)

12. UDP-sulfoquinovose:diacylglycerol alpha-D-sulfoquinovosyltransferase, EC 2.4.1.-
   UDP-6-sulfoquinovose + 1,2-Diacyl-sn-glycerol ⇌ UDP + SQDG  (cytosol)

13. Digalactosyl-diacylglycerol galactohydrolase, EC 3.2.1.22
   H2O + DGDG → Galactose + MGDG  (cytosol)